Glycerophospholipid metabolism in Bacillus mycoides VDM022 (part 2 of 2)
Subsystem of AGORA2 Bacillus mycoides VDM022, a genome-scale metabolic model of Bacillus mycoides VDM022, version 2.01. It holds 202 reactions and 85 genes.

reaction | equation | compartment | EC | gene rule | PMID
isotetradecanoyl-1-acylglycerol-3-phosphate O-acyltransferase | 1-isotetradecanoyl-sn-glycerol 3-phosphate (12-methyl-tridecanoyl, iso-C14) + fa1coa,Iso-C14:0 CoA Isotetradecanoyl-CoA => CoA + H+ + 1,2-diisotetradecanoyl-sn-glycerol 3-phosphate (12-methyl-tridecanoyl, iso-C14) | cytosol | 2.3.1.51 | IKM_RS27320 or WP_002185951.1 or WP_002124771.1 or IKM_RS16315 | -
isotetradecanoyl-phosphatidate cytidylyltransferase | CTP + H+ + 1,2-diisotetradecanoyl-sn-glycerol 3-phosphate (12-methyl-tridecanoyl, iso-C14) => CDP-1,2-diisotetradecanoylglycerol (12-methyl-tridecanoyl, iso-C14) + Diphosphate | cytosol | 2.7.7.41 | WP_002088171.1 or IKM_RS08675 | -
isotetradecanoyl-CDPdiacylglycerolsn-glycerol-3-phosphate 3-phosphatidyltransferase | CDP-1,2-diisotetradecanoylglycerol (12-methyl-tridecanoyl, iso-C14) + Glycerol 3-phosphate => CMP + H+ + Phosphatidylglycerophosphate (12-methyltridecanoyl, iso-C14) | cytosol | 2.7.8.5 | IKM_RS08875 or WP_002014596.1 | -
isotetradecanoyl-Phosphatidylglycerophosphate phosphohydrolase | H2O + Phosphatidylglycerophosphate (12-methyltridecanoyl, iso-C14) => Phosphatidylglycerol (12-methyltridecanoyl, iso-C14) + phosphate | cytosol | 3.1.3.27 | WP_002015902.1 or (IKM_RS20345 or IKM_RS04005 or IKM_RS16030) | -
isotetradecanoyl-CDPdiacylglycerol-serine O-phosphatidyltransferase | CDP-1,2-diisotetradecanoylglycerol (12-methyl-tridecanoyl, iso-C14) + L-serine => CMP + H+ + Phosphatidylserine (12-methyl-tridecanoyl, iso-C14) | cytosol | 2.7.8.8 | IKM_RS19695 or IKM_RS14410 or WP_002185750.1 or WP_002011698.1 | -
isotetradecanoyl-phosphatidylserine decarboxylase | H+ + Phosphatidylserine (12-methyl-tridecanoyl, iso-C14) => CO2 + Phosphatidylethanolamine (12-methyl-tridecanoyl, iso-C14) | cytosol | 4.1.1.65 | IKM_RS06085 | -
isopentadecanoyl-glycerol-3-phosphate O-acyltransferase | Glycerol 3-phosphate + H+ + fa3coa,Iso-C15:0 CoA Isopentadecanoyl-CoA => 1-isopentadecanoyl-sn-glycerol 3-phosphate (13-methyl-tetradecanoyl, iso-C15) + CoA | cytosol | 2.3.1.15 | (WP_002185865.1 or WP_002014306.1) or (IKM_RS09790 and IKM_RS08515) | -
isopentadecanoyl-1-acylglycerol-3-phosphate O-acyltransferase | 1-isopentadecanoyl-sn-glycerol 3-phosphate (13-methyl-tetradecanoyl, iso-C15) + fa3coa,Iso-C15:0 CoA Isopentadecanoyl-CoA => CoA + H+ + 1,2-diisopentadecanoyl-sn-glycerol 3-phosphate (13-methyl-tetradecanoyl, iso-C15) | cytosol | 2.3.1.51 | IKM_RS16315 or WP_002124771.1 or WP_002185951.1 or IKM_RS27320 | -
isopentadecanoyl-phosphatidate cytidylyltransferase | CTP + H+ + 1,2-diisopentadecanoyl-sn-glycerol 3-phosphate (13-methyl-tetradecanoyl, iso-C15) => CDP-1,2-diisopentadecanoylglycerol (13-methyl-tetradecanoyl, iso-C15) + Diphosphate | cytosol | 2.7.7.41 | WP_002088171.1 or IKM_RS08675 | -
isopentadecanoyl-CDPdiacylglycerolsn-glycerol-3-phosphate 3-phosphatidyltransferase | CDP-1,2-diisopentadecanoylglycerol (13-methyl-tetradecanoyl, iso-C15) + Glycerol 3-phosphate => CMP + H+ + Phosphatidylglycerophosphate (13-methyltetradecanoyl, iso-C15) | cytosol | 2.7.8.5 | IKM_RS08875 or WP_002014596.1 | -
isopentadecanoyl-Phosphatidylglycerophosphate phosphohydrolase | H2O + Phosphatidylglycerophosphate (13-methyltetradecanoyl, iso-C15) => Phosphatidylglycerol (13-methyltetradecanoyl, iso-C15) + phosphate | cytosol | 3.1.3.27 | WP_002015902.1 or (IKM_RS04005 or IKM_RS16030 or IKM_RS20345) | -
isopentadecanoyl-CDPdiacylglycerol-serine O-phosphatidyltransferase | CDP-1,2-diisopentadecanoylglycerol (13-methyl-tetradecanoyl, iso-C15) + L-serine => CMP + H+ + Phosphatidylserine (13-methyl-tetradecanoyl, iso-C15) | cytosol | 2.7.8.8 | IKM_RS14410 or IKM_RS19695 or WP_002011698.1 or WP_002185750.1 | -
isopentadecanoyl-phosphatidylserine decarboxylase | H+ + Phosphatidylserine (13-methyl-tetradecanoyl, iso-C15) => CO2 + Phosphatidylethanolamine (13-methyl-tetradecanoyl, iso-C15) | cytosol | 4.1.1.65 | IKM_RS06085 | -
isohexadecanoyl-glycerol-3-phosphate O-acyltransferase | Glycerol 3-phosphate + H+ + fa6coa,Iso-C16:0 CoA Isohexadecanoyl-CoA => 1-isohexadecanoyl-sn-glycerol 3-phosphate (14-methyl-pentadecanoyl, iso-C16) + CoA | cytosol | 2.3.1.15 | (WP_002014306.1 or WP_002185865.1) or (IKM_RS09790 and IKM_RS08515) | -
isohexadecanoyl-1-acylglycerol-3-phosphate O-acyltransferase | 1-isohexadecanoyl-sn-glycerol 3-phosphate (14-methyl-pentadecanoyl, iso-C16) + fa6coa,Iso-C16:0 CoA Isohexadecanoyl-CoA => CoA + H+ + 1,2-diisohexadecanoyl-sn-glycerol 3-phosphate (14-methyl-pentadecanoyl, iso-C16) | cytosol | 2.3.1.51 | IKM_RS27320 or WP_002185951.1 or WP_002124771.1 or IKM_RS16315 | -
isohexadecanoyl-phosphatidate cytidylyltransferase | CTP + H+ + 1,2-diisohexadecanoyl-sn-glycerol 3-phosphate (14-methyl-pentadecanoyl, iso-C16) => CDP-1,2-diisohexadecanoylglycerol (14-methyl-pentadecanoyl, iso-C16) + Diphosphate | cytosol | 2.7.7.41 | WP_002088171.1 or IKM_RS08675 | -
isohexadecanoyl-CDPdiacylglycerolsn-glycerol-3-phosphate 3-phosphatidyltransferase | CDP-1,2-diisohexadecanoylglycerol (14-methyl-pentadecanoyl, iso-C16) + Glycerol 3-phosphate => CMP + H+ + Phosphatidylglycerophosphate (14-methylpentadecanoyl, iso-C16) | cytosol | 2.7.8.5 | WP_002014596.1 or IKM_RS08875 | -
isohexadecanoyl-Phosphatidylglycerophosphate phosphohydrolase | H2O + Phosphatidylglycerophosphate (14-methylpentadecanoyl, iso-C16) => Phosphatidylglycerol (14-methylpentadecanoyl, iso-C16) + phosphate | cytosol | 3.1.3.27 | WP_002015902.1 or (IKM_RS20345 or IKM_RS04005 or IKM_RS16030) | -
isohexadecanoyl-CDPdiacylglycerol-serine O-phosphatidyltransferase | CDP-1,2-diisohexadecanoylglycerol (14-methyl-pentadecanoyl, iso-C16) + L-serine => CMP + H+ + Phosphatidylserine (14-methyl-pentadecanoyl, iso-C16) | cytosol | 2.7.8.8 | WP_002185750.1 or WP_002011698.1 or IKM_RS14410 or IKM_RS19695 | -
isohexadecanoyl-phosphatidylserine decarboxylase | H+ + Phosphatidylserine (14-methyl-pentadecanoyl, iso-C16) => CO2 + Phosphatidylethanolamine (14-methyl-pentadecanoyl, iso-C16) | cytosol | 4.1.1.65 | IKM_RS06085 | -
isoheptadecanoyl-glycerol-3-phosphate O-acyltransferase | Glycerol 3-phosphate + fa11coa, Iso-C17:0 CoA Isoheptadecanoyl-CoA => 1-isoheptadecanoyl-sn-glycerol 3-phosphate (15-methyl-hexadecanoyl, iso-C17) + CoA | cytosol | 2.3.1.15 | (WP_002014306.1 or WP_002185865.1) or (IKM_RS09790 and IKM_RS08515) | -
isoheptadecanoyl-1-acylglycerol-3-phosphate O-acyltransferase | 1-isoheptadecanoyl-sn-glycerol 3-phosphate (15-methyl-hexadecanoyl, iso-C17) + fa11coa, Iso-C17:0 CoA Isoheptadecanoyl-CoA => CoA + 1,2-diisoheptadecanoyl-sn-glycerol 3-phosphate (15-methyl-hexadecanoyl, iso-C17) | cytosol | 2.3.1.51 | IKM_RS16315 or IKM_RS27320 or WP_002185951.1 or WP_002124771.1 | -
isoheptadecanoyl-phosphatidate cytidylyltransferase | CTP + H+ + 1,2-diisoheptadecanoyl-sn-glycerol 3-phosphate (15-methyl-hexadecanoyl, iso-C17) => CDP-1,2-diisoheptadecanoylglycerol (15-methyl-hexadecanoyl, iso-C17) + Diphosphate | cytosol | 2.7.7.41 | IKM_RS08675 or WP_002088171.1 | -
isoheptadecanoyl-CDPdiacylglycerolsn-glycerol-3-phosphate 3-phosphatidyltransferase | CDP-1,2-diisoheptadecanoylglycerol (15-methyl-hexadecanoyl, iso-C17) + Glycerol 3-phosphate => CMP + H+ + Phosphatidylglycerophosphate (15-methyl-hexadecanoyl, iso-C17) | cytosol | 2.7.8.5 | IKM_RS08875 or WP_002014596.1 | -
isoheptadecanoyl-Phosphatidylglycerophosphate phosphohydrolase | H2O + Phosphatidylglycerophosphate (15-methyl-hexadecanoyl, iso-C17) => Phosphatidylglycerol (15-methyl-hexadecanoyl, iso-C17) + phosphate | cytosol | 3.1.3.27 | WP_002015902.1 or (IKM_RS20345 or IKM_RS16030 or IKM_RS04005) | -
isoheptadecanoyl-CDPdiacylglycerol-serine O-phosphatidyltransferase | CDP-1,2-diisoheptadecanoylglycerol (15-methyl-hexadecanoyl, iso-C17) + L-serine => CMP + H+ + Phosphatidylserine (15-methyl-hexadecanoyl, iso-C17) | cytosol | 2.7.8.8 | IKM_RS19695 or IKM_RS14410 or WP_002011698.1 or WP_002185750.1 | -
isoheptadecanoyl-phosphatidylserine decarboxylase | H+ + Phosphatidylserine (15-methyl-hexadecanoyl, iso-C17) => CO2 + Phosphatidylethanolamine (15-methyl-hexadecanoyl, iso-C17) | cytosol | 4.1.1.65 | IKM_RS06085 | -
isoheptadecanoyl-phosphatidic acid phosphatase | H2O + 1,2-diisoheptadecanoyl-sn-glycerol 3-phosphate (15-methyl-hexadecanoyl, iso-C17) => 1,2-Diisoheptadecanoyl-sn-glycerol + phosphate | cytosol | 3.1.3.4 | - | -
isoheptadecanoyl-Diacylglycerol kinase | 1,2-Diisoheptadecanoyl-sn-glycerol + ATP => ADP + H+ + 1,2-diisoheptadecanoyl-sn-glycerol 3-phosphate (15-methyl-hexadecanoyl, iso-C17) | cytosol | 2.7.1.107 | IKM_RS06265 or WP_002186949.1 or WP_002129138.1 or WP_002010051.1 | -
glycerol-3-phosphate cytidylyltransferase | CTP + Glycerol 3-phosphate + H+ => CDPglycerol + Diphosphate | cytosol | 2.7.7.39 | IKM_RS01370 or WP_002184553.1 | -
Glycerol-3-Phosphate Dehydrogenase (NAD) | Glycerol 3-phosphate + NAD+ <=> Dihydroxyacetone phosphate + H+ + NADH | cytosol | 1.1.1.94 | (IKM_RS01385 or IKM_RS19270) or (IKM_RS01385 or IKM_RS19270) | -
Alkaline Phosphatase | Dihydroxyacetone phosphate + H2O => glycerone + phosphate | cytosol | 3.1.3.1 | WP_002185371.1 or WP_002034486.1 or WP_002185191.1 or WP_002029574.1 or IKM_RS06060 or IKM_RS11065 or WP_002129171.1 or WP_000435001.1 or WP_002129815.1 | -
Acyl-CoA:glycerone-phosphate O-acyltransferase | Acyl coenzyme A + Dihydroxyacetone phosphate <=> 1-acylglycerone 3-phosphate(2-) + CoA + H+ | cytosol | - | WP_002184490.1 or IKM_RS00750 | -
glycerol-3-phosphate dehydrogenase (NADP) | Glycerol 3-phosphate + NADP+ => Dihydroxyacetone phosphate + H+ + NADPH | cytosol | 1.1.1.94 | (IKM_RS19270 or IKM_RS01385) or (IKM_RS19270 or IKM_RS01385) | -
glycerol-3-phosphate dehydrogenase (ubiquinone-8) | Glycerol 3-phosphate + Ubiquinone-8 => Dihydroxyacetone phosphate + Ubiquinol-8 | cytosol | 1.1.99.5 | WP_002186293.1 or WP_002184556.1 or WP_002125759.1 | -
glycerol-3-phosphate dehydrogenase (menaquinone-8) | Glycerol 3-phosphate + Menaquinone 8 => Dihydroxyacetone phosphate + Menaquinol 8 | cytosol | 1.1.99.5 | IKM_RS21470 | -
glycerol-3-phosphate dehydrogenase (demethylmenaquinone-8) | 2-Demethylmenaquinone 8 + Glycerol 3-phosphate => 2-Demethylmenaquinol 8 + Dihydroxyacetone phosphate | cytosol | 1.1.99.5 | IKM_RS21470 | -
glycerol 3 phosphate dehydrogenase FAD irreversible | FAD + Glycerol 3-phosphate => Dihydroxyacetone phosphate + FADH2 | cytosol | - | IKM_RS21470 or (WP_002186293.1 or WP_002125759.1 or WP_002184556.1) | -
Phosphatidylserine syntase (n-C14:0) | CDP-1,2-ditetradecanoylglycerol + L-serine => CMP + H+ + phosphatidylserine (ditetradecanoyl, n-C14:0) | cytosol | 2.7.8.8 | WP_002011698.1 or WP_002185750.1 or IKM_RS19695 or IKM_RS14410 | -
Phosphatidylserine decarboxylase (n-C14:0) | H+ + phosphatidylserine (ditetradecanoyl, n-C14:0) => CO2 + phosphatidylethanolamine (ditetradecanoyl, n-C14:0) | cytosol | 4.1.1.65 | IKM_RS06085 | -
anteisopentadecanoyl-UDP-glucosyltransferase (monoglucosyl) | 1,2-Dianteisopentadecanoyl-sn-glycerol + UDPglucose <=> H+ + Monoglucosyl-1,2 dianteisopentadecanoylglycerol + UDP | cytosol | - | IKM_RS24085 | -
anteisopentadecanoyl-UDP-glucosyltransferase (diglucosyl) | Monoglucosyl-1,2 dianteisopentadecanoylglycerol + UDPglucose <=> Diglucosyl-1,2 dianteisopentadecanoylglycerol + H+ + UDP | cytosol | - | IKM_RS24085 | -
apolipoprotein N acyl transferase | Acetyl-CoA + H2O + 2,3,4,5-Tetrahydrodipicolinate <=> N Acetyl L 2 amino 6 oxopimelate + CoA | cytosol | 2.3.1.- | 1053247.3.1586.peg | -
6-carboxyhexanoate-CoA ligase | ATP + CoA + Pimelate => AMP + Pimeloyl-CoA + Diphosphate | cytosol | 6.2.1.14 | - | -
CTP:D-fructose-6-phosphate 1-phosphotransferase | CTP + D-Fructose 6-phosphate <=> CDP + D-Fructose 1,6-bisphosphate + H+ | cytosol | - | IKM_RS30515 or WP_002170085.1 or IKM_RS30520 | -
1,2-Diacyl-3-beta-D-galactosyl-sn-glycerol acylhydrolase | D-Galactosyldiacylglycerol + 2 H2O <=> Galactosylglycerol + 2 R total + 2 H+ | cytosol | - | IKM_RS13975 | -
diacylglycerol kinase (n-C12:0) | 1,2-Diacyl-sn-glycerol (didodecanoyl, n-C12:0) + ATP => ADP + H+ + 1,2-didodecanoyl-sn-glycerol 3-phosphate | cytosol | 2.7.1.107 | WP_002129138.1 or WP_002010051.1 or WP_002186949.1 or IKM_RS06265 | -
diacylglycerol kinase (n-C14:0) | 1,2-Diacyl-sn-glycerol (ditetradecanoyl, n-C14:0) + ATP => ADP + H+ + 1,2-ditetradecanoyl-sn-glycerol 3-phosphate | cytosol | 2.7.1.107 | WP_002010051.1 or WP_002129138.1 or WP_002186949.1 or IKM_RS06265 | -
diacylglycerol kinase (n-C14:1) | 1,2-Diacyl-sn-glycerol (ditetradec-7-enoyl, n-C14:1) + ATP => ADP + H+ + 1,2-ditetradec-7-enoyl-sn-glycerol 3-phosphate | cytosol | 2.7.1.107 | IKM_RS06265 or WP_002186949.1 or WP_002129138.1 or WP_002010051.1 | -
diacylglycerol kinase (n-C16:0) | 1,2-Diacyl-sn-glycerol (dihexadecanoyl, n-C16:0) + ATP => ADP + H+ + 1,2-dihexadecanoyl-sn-glycerol 3-phosphate | cytosol | 2.7.1.107 | IKM_RS06265 or WP_002186949.1 or WP_002010051.1 or WP_002129138.1 | -
diacylglycerol kinase (n-C16:1) | 1,2-Diacyl-sn-glycerol (dihexadec-9-enoyl, n-C16:1) + ATP => ADP + H+ + 1,2-dihexadec-9-enoyl-sn-glycerol 3-phosphate | cytosol | 2.7.1.107 | WP_002186949.1 or IKM_RS06265 or WP_002010051.1 or WP_002129138.1 | -
diacylglycerol kinase (n-C18:1) | 1,2-Diacyl-sn-glycerol (dioctadec-11-enoyl, n-C18:1) + ATP => ADP + H+ + 1,2-dioctadec-11-enoyl-sn-glycerol 3-phosphate | cytosol | 2.7.1.107 | IKM_RS06265 or WP_002186949.1 or WP_002010051.1 or WP_002129138.1 | -
Ethanolamine-Phosphate Cytidylyltransferase | (2-Aminoethyl)phosphonate + CTP + H+ => CMP-2-aminoethylphosphonate + Diphosphate | cytosol | 2.7.7.14 | IKM_RS06115 | -
Glycerophosphodiester Phosphodiesterase (Glycerophosphocholine) | sn-Glycero-3-phosphocholine + H2O => Choline + Glycerol 3-phosphate + H+ | cytosol | 3.1.4.2, 3.1.4.46 | (WP_002185727.1 or IKM_RS24615 or WP_002169187.1 or IKM_RS00905 or IKM_RS06920) or IKM_RS14205 | -
Choline dehydrogenase (NADP) | Choline + NADP+ <=> betaine aldehyde + H+ + NADPH | cytosol | - | IKM_RS16210 or WP_002128409.1 or WP_002185961.1 or IKM_RS05945 or WP_002185729.1 or WP_002185144.1 or IKM_RS14140 or WP_002127633.1 | -
Phosphatidylcholine:Sterol O-Acyltransferase | cholesterol + Phosphatidylcholine => lysophosphatidylcholine + cholesterol ester | cytosol | 2.3.1.43 | WP_002185003.1 or IKM_RS07170 | -
Lysolecithin 2,3-acylmutase | 2-Acyl-Sn-Glycero-3-Phosphocholine <=> lysophosphatidylcholine | cytosol | - | IKM_RS27505 or WP_002029377.1 | -
Lysoplasmalogen Ethanolamine Phosphohydrolase | 1-(1-Alkenyl)-Sn-Glycero-3-Phosphoethanolamine + H2O => 1-(1-Alkenyl)-Sn-Glycerol + O-phosphonatoethanaminium(1-) + H+ | cytosol | 3.1.4.38 | WP_002186956.1 | -
Phosphoethanolamine Cytidyltransferase | CTP + O-phosphonatoethanaminium(1-) + H+ => CDP-ethanolamine(1-) + Diphosphate | cytosol | 2.7.7.14 | IKM_RS06115 | -
Alkyl Acylglycerol Phosphoethanolamine Transferase | 1-alkyl 2-acylglycerol + CDP-ethanolamine(1-) + H+ => 1-alkyl 2-acylglycerol 3-phosphoethanolamine + CMP + H2O | cytosol | - | WP_002121906.1 or IKM_RS08205 | -
anteisopentadecanoyl-Diacylglycerol kinase | 1,2-Dianteisopentadecanoyl-sn-glycerol + ATP => ADP + H+ + 1,2-dianteisopentadecanoyl-sn-glycerol 3-phosphate (12-methyl-tetradecanoyl, anteiso-C15) | cytosol | 2.7.1.107 | IKM_RS06265 or WP_002186949.1 or WP_002129138.1 or WP_002010051.1 | -
isohexadecanoyl-Diacylglycerol kinase | 1,2-Diisohexadecanoyl-sn-glycerol + ATP => ADP + H+ + 1,2-diisohexadecanoyl-sn-glycerol 3-phosphate (14-methyl-pentadecanoyl, iso-C16) | cytosol | 2.7.1.107 | IKM_RS06265 or WP_002186949.1 or WP_002129138.1 or WP_002010051.1 | -
isopentadecanoyl-Diacylglycerol kinase | 1,2-Diisopentadecanoyl-sn-glycerol + ATP => ADP + H+ + 1,2-diisopentadecanoyl-sn-glycerol 3-phosphate (13-methyl-tetradecanoyl, iso-C15) | cytosol | 2.7.1.107 | WP_002010051.1 or WP_002129138.1 or WP_002186949.1 or IKM_RS06265 | -
isotetradecanoyl-Diacylglycerol kinase | 1,2-Diisotetradecanoyl-sn-glycerol + ATP => ADP + H+ + 1,2-diisotetradecanoyl-sn-glycerol 3-phosphate (12-methyl-tridecanoyl, iso-C14) | cytosol | 2.7.1.107 | WP_002186949.1 or IKM_RS06265 or WP_002129138.1 or WP_002010051.1 | -
Lysophospholipase L1 (2-acylglycerophosphoethanolamine, n-C12:0) | 1-Acyl-sn-glycero-3-phosphoethanolamine (n-C12:0) + H2O => laurate + sn-Glycero-3-phosphoethanolamine + H+ | cytosol | 3.1.1.5 | IKM_RS04015 or IKM_RS17975 | -
Glycerophosphodiester phosphodiesterase (Glycerophosphoethanolamine) | sn-Glycero-3-phosphoethanolamine + H2O => Ethanolamine + Glycerol 3-phosphate + H+ | cytosol | 3.1.4.46 | (IKM_RS06920 or IKM_RS00905 or WP_002169187.1 or IKM_RS24615 or WP_002185727.1) or IKM_RS14205 | -
Lysophospholipase L1 (2-acylglycerophosphoethanolamine, n-C14:0) | 1-Acyl-sn-glycero-3-phosphoethanolamine (n-C14:0) + H2O => sn-Glycero-3-phosphoethanolamine + H+ + tetradecanoate (n-C14:0) | cytosol | 3.1.1.5 | IKM_RS04015 or IKM_RS17975 | -
Lysophospholipase L1 (2-acylglycerophosphoethanolamine, n-C14:1) | 1-Acyl-sn-glycero-3-phosphoethanolamine (n-C14:1) + H2O => sn-Glycero-3-phosphoethanolamine + H+ + tetradecenoate (n-C14:1) | cytosol | 3.1.1.5 | IKM_RS17975 or IKM_RS04015 | -
Lysophospholipase L1 (2-acylglycerophosphoethanolamine, n-C16:0) | 1-Acyl-sn-glycero-3-phosphoethanolamine (n-C16:0) + H2O => sn-Glycero-3-phosphoethanolamine + H+ + Hexadecanoate (n-C16:0) | cytosol | 3.1.1.5 | IKM_RS17975 or IKM_RS04015 | -
Lysophospholipase L1 (2-acylglycerophosphoethanolamine, n-C16:1) | 1-Acyl-sn-glycero-3-phosphoethanolamine (n-C16:1) + H2O => sn-Glycero-3-phosphoethanolamine + H+ + Hexadecenoate (n-C16:1) | cytosol | 3.1.1.5 | IKM_RS04015 or IKM_RS17975 | -
Lysophospholipase L1 (2-acylglycerophosphoethanolamine, n-C18:0) | 1-Acyl-sn-glycero-3-phosphoethanolamine (n-C18:0) + H2O => sn-Glycero-3-phosphoethanolamine + H+ + octadecanoate (n-C18:0) | cytosol | 3.1.1.5 | IKM_RS04015 or IKM_RS17975 | -
Lysophospholipase L1 (2-acylglycerophosphoethanolamine, n-C18:1) | 1-Acyl-sn-glycero-3-phosphoethanolamine (n-C18:1) + H2O => sn-Glycero-3-phosphoethanolamine + H+ + octadecenoate (n-C18:1) | cytosol | 3.1.1.5 | IKM_RS04015 or IKM_RS17975 | -
Lysophospholipase L1 (2-acylglycerophosphoglycerol, n-C12:0) | 1-Acyl-sn-glycero-3-phosphoglycerol (n-C12:0) + H2O => laurate + Glycerophosphoglycerol + H+ | cytosol | 3.1.1.5 | IKM_RS04015 or IKM_RS17975 | -
Glycerophosphodiester phosphodiesterase (Glycerophosphoglycerol) | Glycerophosphoglycerol + H2O => Glycerol 3-phosphate + Glycerol + H+ | cytosol | 3.1.4.46 | (IKM_RS00905 or WP_002169187.1 or IKM_RS24615 or WP_002185727.1 or IKM_RS06920) or IKM_RS14205 | -
Lysophospholipase L1 (2-acylglycerophosphoglycerol, n-C14:0) | 1-Acyl-sn-glycero-3-phosphoglycerol (n-C14:0) + H2O => Glycerophosphoglycerol + H+ + tetradecanoate (n-C14:0) | cytosol | 3.1.1.5 | IKM_RS04015 or IKM_RS17975 | -
Lysophospholipase L1 (2-acylglycerophosphoglycerol, n-C14:1) | 1-Acyl-sn-glycero-3-phosphoglycerol (n-C14:1) + H2O => Glycerophosphoglycerol + H+ + tetradecenoate (n-C14:1) | cytosol | 3.1.1.5 | IKM_RS04015 or IKM_RS17975 | -
Lysophospholipase L1 (2-acylglycerophosphoglycerol, n-C16:0) | 1-Acyl-sn-glycero-3-phosphoglycerol (n-C16:0) + H2O => Glycerophosphoglycerol + H+ + Hexadecanoate (n-C16:0) | cytosol | 3.1.1.5 | IKM_RS04015 or IKM_RS17975 | -
Lysophospholipase L1 (2-acylglycerophosphoglycerol, n-C16:1) | 1-Acyl-sn-glycero-3-phosphoglycerol (n-C16:1) + H2O => Glycerophosphoglycerol + H+ + Hexadecenoate (n-C16:1) | cytosol | 3.1.1.5 | IKM_RS04015 or IKM_RS17975 | -
Lysophospholipase L1 (2-acylglycerophosphoglycerol, n-C18:0) | 1-Acyl-sn-glycero-3-phosphoglycerol (n-C18:0) + H2O => Glycerophosphoglycerol + H+ + octadecanoate (n-C18:0) | cytosol | 3.1.1.5 | IKM_RS04015 or IKM_RS17975 | -
Lysophospholipase L1 (2-acylglycerophosphoglycerol, n-C18:1) | 1-Acyl-sn-glycero-3-phosphoglycerol (n-C18:1) + H2O => Glycerophosphoglycerol + H+ + octadecenoate (n-C18:1) | cytosol | 3.1.1.5 | IKM_RS17975 or IKM_RS04015 | -
Lysophospholipase L2 (2-acylglycerophosphotidate, n-C12:0) | 2-dodecanoyl-sn-glycerol 3-phosphate + H2O => laurate + Glycerol 3-phosphate + 2 H+ | cytosol | 3.1.1.5 | IKM_RS17975 or IKM_RS04015 | -
Lysophospholipase L2 (2-acylglycerophosphotidate, n-C14:0) | 2-tetradecanoyl-sn-glycerol 3-phosphate + H2O => Glycerol 3-phosphate + 2 H+ + tetradecanoate (n-C14:0) | cytosol | 3.1.1.5 | IKM_RS17975 or IKM_RS04015 | -
Lysophospholipase L2 (2-acylglycerophosphotidate, n-C14:1) | 2-tetradec-7-enoyl-sn-glycerol 3-phosphate + H2O => Glycerol 3-phosphate + 2 H+ + tetradecenoate (n-C14:1) | cytosol | 3.1.1.5 | IKM_RS17975 or IKM_RS04015 | -
Lysophospholipase L2 (2-acylglycerophosphotidate, n-C16:0) | 2-hexadecanoyl-sn-glycerol 3-phosphate + H2O => Glycerol 3-phosphate + 2 H+ + Hexadecanoate (n-C16:0) | cytosol | 3.1.1.5 | IKM_RS04015 or IKM_RS17975 | -
Lysophospholipase L2 (2-acylglycerophosphotidate, n-C16:1) | 2-hexadec-9-enoyl-sn-glycerol 3-phosphate + H2O => Glycerol 3-phosphate + 2 H+ + Hexadecenoate (n-C16:1) | cytosol | 3.1.1.5 | IKM_RS17975 or IKM_RS04015 | -
Lysophospholipase L2 (2-acylglycerophosphotidate, n-C18:0) | 2-octadecanoyl-sn-glycerol 3-phosphate + H2O => Glycerol 3-phosphate + 2 H+ + octadecanoate (n-C18:0) | cytosol | 3.1.1.5 | IKM_RS04015 or IKM_RS17975 | -
Lysophospholipase L2 (2-acylglycerophosphotidate, n-C18:1) | 2-octadec-11-enoyl-sn-glycerol 3-phosphate + H2O => Glycerol 3-phosphate + 2 H+ + octadecenoate (n-C18:1) | cytosol | 3.1.1.5 | IKM_RS17975 or IKM_RS04015 | -
Lysophospholipase L2 (2-acylglycerophosphoethanolamine, n-C12:0) | 2-Acyl-sn-glycero-3-phosphoethanolamine (n-C12:0) + H2O => laurate + sn-Glycero-3-phosphoethanolamine + H+ | cytosol | 3.1.1.5 | IKM_RS04015 or IKM_RS17975 | -
Lysophospholipase L2 (2-acylglycerophosphoethanolamine, n-C14:0) | 2-Acyl-sn-glycero-3-phosphoethanolamine (n-C14:0) + H2O => sn-Glycero-3-phosphoethanolamine + H+ + tetradecanoate (n-C14:0) | cytosol | 3.1.1.5 | IKM_RS04015 or IKM_RS17975 | -
Lysophospholipase L2 (2-acylglycerophosphoethanolamine, n-C14:1) | 2-Acyl-sn-glycero-3-phosphoethanolamine (n-C14:1) + H2O => sn-Glycero-3-phosphoethanolamine + H+ + tetradecenoate (n-C14:1) | cytosol | 3.1.1.5 | IKM_RS04015 or IKM_RS17975 | -
Lysophospholipase L2 (2-acylglycerophosphoethanolamine, n-C16:0) | 2-Acyl-sn-glycero-3-phosphoethanolamine (n-C16:0) + H2O => sn-Glycero-3-phosphoethanolamine + H+ + Hexadecanoate (n-C16:0) | cytosol | 3.1.1.5 | IKM_RS17975 or IKM_RS04015 | -
Lysophospholipase L2 (2-acylglycerophosphoethanolamine, n-C16:1) | 2-Acyl-sn-glycero-3-phosphoethanolamine (n-C16:1) + H2O => sn-Glycero-3-phosphoethanolamine + H+ + Hexadecenoate (n-C16:1) | cytosol | 3.1.1.5 | IKM_RS04015 or IKM_RS17975 | -
Lysophospholipase L2 (2-acylglycerophosphoethanolamine, n-C18:0) | 2-Acyl-sn-glycero-3-phosphoethanolamine (n-C18:0) + H2O => sn-Glycero-3-phosphoethanolamine + H+ + octadecanoate (n-C18:0) | cytosol | 3.1.1.5 | IKM_RS04015 or IKM_RS17975 | -
Lysophospholipase L2 (2-acylglycerophosphoethanolamine, n-C18:1) | 2-Acyl-sn-glycero-3-phosphoethanolamine (n-C18:1) + H2O => sn-Glycero-3-phosphoethanolamine + H+ + octadecenoate (n-C18:1) | cytosol | 3.1.1.5 | IKM_RS17975 or IKM_RS04015 | -
Lysophospholipase L2 (2-acylglycerophosphoglycerol, n-C12:0) | 2-Acyl-sn-glycero-3-phosphoglycerol (n-C12:0) + H2O => laurate + Glycerophosphoglycerol + H+ | cytosol | 3.1.1.5 | IKM_RS04015 or IKM_RS17975 | -
Lysophospholipase L2 (2-acylglycerophosphoglycerol, n-C14:0) | 2-Acyl-sn-glycero-3-phosphoglycerol (n-C14:0) + H2O => Glycerophosphoglycerol + H+ + tetradecanoate (n-C14:0) | cytosol | 3.1.1.5 | IKM_RS04015 or IKM_RS17975 | -
Lysophospholipase L2 (2-acylglycerophosphoglycerol, n-C14:1) | 2-Acyl-sn-glycero-3-phosphoglycerol (n-C14:1) + H2O => Glycerophosphoglycerol + H+ + tetradecenoate (n-C14:1) | cytosol | 3.1.1.5 | IKM_RS04015 or IKM_RS17975 | -
Lysophospholipase L2 (2-acylglycerophosphoglycerol, n-C16:0) | 2-Acyl-sn-glycero-3-phosphoglycerol (n-C16:0) + H2O => Glycerophosphoglycerol + H+ + Hexadecanoate (n-C16:0) | cytosol | 3.1.1.5 | IKM_RS17975 or IKM_RS04015 | -
Lysophospholipase L2 (2-acylglycerophosphoglycerol, n-C16:1) | 2-Acyl-sn-glycero-3-phosphoglycerol (n-C16:1) + H2O => Glycerophosphoglycerol + H+ + Hexadecenoate (n-C16:1) | cytosol | 3.1.1.5 | IKM_RS17975 or IKM_RS04015 | -
Lysophospholipase L2 (2-acylglycerophosphoglycerol, n-C18:0) | 2-Acyl-sn-glycero-3-phosphoglycerol (n-C18:0) + H2O => Glycerophosphoglycerol + H+ + octadecanoate (n-C18:0) | cytosol | 3.1.1.5 | IKM_RS04015 or IKM_RS17975 | -
Lysophospholipase L2 (2-acylglycerophosphoglycerol, n-C18:1) | 2-Acyl-sn-glycero-3-phosphoglycerol (n-C18:1) + H2O => Glycerophosphoglycerol + H+ + octadecenoate (n-C18:1) | cytosol | 3.1.1.5 | IKM_RS17975 or IKM_RS04015 | -
CTP:N-methylethanolamine-phosphate cytidylyltransferase | N-methylethanolaminium phosphate(1-) + CTP + H+ <=> CDP-N-methylethanolamine + Diphosphate | cytosol | - | IKM_RS27905 or WP_002187546.1 | -